# Metabolic pathways - Myroides albus (part 2 of 5)
KEGG pathway mals01100
Organism: Myroides albus (Prokaryotes > Bacteria > Bacteroidota > Myroides)
The steps and any description are KEGG's general ones. This genome's genes are matched to them by orthology.

[Pentose phosphate pathway, non-oxidative phase, fructose-6P => ribose-5P (module M00007, complete in this genome)]
1) D-Fructose 6-phosphate + D-Glyceraldehyde 3-phosphate <=> D-Erythrose 4-phosphate + D-Xylulose 5-phosphate (R01067, EC 2.2.1.1). Catalysed by transketolase: NWE55_03235, NWE55_03240.
2) D-Erythrose 4-phosphate + D-Fructose 6-phosphate <=> Sedoheptulose 7-phosphate + D-Glyceraldehyde 3-phosphate. Sedoheptulose 7-phosphate + D-Glyceraldehyde 3-phosphate <=> D-Erythrose 4-phosphate + D-Fructose 6-phosphate (R08575, EC 2.2.1.2). Catalysed by transaldolase: fsa (NWE55_15910).
3) Sedoheptulose 7-phosphate + D-Glyceraldehyde 3-phosphate <=> D-Ribose 5-phosphate + D-Xylulose 5-phosphate (R01641, EC 2.2.1.1). Catalysed by transketolase: NWE55_03235, NWE55_03240.
4) D-Xylulose 5-phosphate <=> D-Ribulose 5-phosphate. D-Ribulose 5-phosphate <=> D-Xylulose 5-phosphate (R01529, EC 5.1.3.1). Catalysed by ribulose-phosphate 3-epimerase: rpe (NWE55_05630).
5) D-Ribulose 5-phosphate <=> D-Ribose 5-phosphate. D-Ribose 5-phosphate <=> D-Ribulose 5-phosphate (R01056, EC 5.3.1.6). Catalysed by ribose 5-phosphate isomerase B: rpiB (NWE55_07240).

[Coenzyme A biosynthesis, pantothenate => CoA (module M00120, complete in this genome)]
1) Pantothenate <=> D-4'-Phosphopantothenate. ATP + Pantothenate <=> ADP + D-4'-Phosphopantothenate (R03018, EC 2.7.1.33). Catalysed by type III pantothenate kinase: NWE55_10080.
2) D-4'-Phosphopantothenate <=> (R)-4'-Phosphopantothenoyl-L-cysteine. CTP + D-4'-Phosphopantothenate + L-Cysteine <=> CMP + Diphosphate + (R)-4'-Phosphopantothenoyl-L-cysteine (R04231, EC 6.3.2.5). Catalysed by phosphopantothenoylcysteine decarboxylase / phosphopantothenate---cysteine ligase: coaBC (NWE55_03590).
3) (R)-4'-Phosphopantothenoyl-L-cysteine <=> Pantetheine 4'-phosphate. (R)-4'-Phosphopantothenoyl-L-cysteine <=> Pantetheine 4'-phosphate + CO2 (R03269, EC 4.1.1.36). Catalysed by phosphopantothenoylcysteine decarboxylase / phosphopantothenate---cysteine ligase: coaBC.
4) Pantetheine 4'-phosphate <=> Dephospho-CoA. ATP + Pantetheine 4'-phosphate <=> Diphosphate + Dephospho-CoA (R03035, EC 2.7.7.3). Catalysed by pantetheine-phosphate adenylyltransferase: coaD (NWE55_10750).
5) Dephospho-CoA <=> CoA. ATP + Dephospho-CoA <=> ADP + CoA (R00130, EC 2.7.1.24). Catalysed by dephospho-CoA kinase: coaE (NWE55_00115).

[Adenine ribonucleotide biosynthesis, IMP => ADP,ATP (module M00049, complete in this genome)]
1) IMP <=> N6-(1,2-Dicarboxyethyl)-AMP. GTP + IMP + L-Aspartate <=> GDP + Orthophosphate + N6-(1,2-Dicarboxyethyl)-AMP (R01135, EC 6.3.4.4). Catalysed by adenylosuccinate synthase: NWE55_12270.
2) N6-(1,2-Dicarboxyethyl)-AMP <=> AMP. N6-(1,2-Dicarboxyethyl)-AMP <=> Fumarate + AMP (R01083, EC 4.3.2.2). Catalysed by adenylosuccinate lyase: purB.
3) AMP <=> ADP. ATP + AMP <=> 2 ADP (R00127, EC 2.7.4.3). Catalysed by adenylate kinase: NWE55_04935.
4) ADP <=> ATP. ATP + NDP <=> ADP + Nucleoside triphosphate (R00331, EC 2.7.4.6). Catalysed by nucleoside-diphosphate kinase: NWE55_02905.

[CMP-KDO biosynthesis, ribulose-5P => CMP-KDO (module M00063, complete in this genome)]
1) D-Ribulose 5-phosphate <=> D-Arabinose 5-phosphate. D-Arabinose 5-phosphate <=> D-Ribulose 5-phosphate (R01530, EC 5.3.1.13). Catalysed by arabinose-5-phosphate isomerase: NWE55_03530.
2) D-Arabinose 5-phosphate <=> 3-Deoxy-D-manno-octulosonate 8-phosphate. 3-Deoxy-D-manno-octulosonate 8-phosphate + Orthophosphate <=> Phosphoenolpyruvate + D-Arabinose 5-phosphate + H2O (R03254, EC 2.5.1.55). Catalysed by 2-dehydro-3-deoxyphosphooctonate aldolase (KDO 8-P synthase): kdsA (NWE55_16130).
3) 3-Deoxy-D-manno-octulosonate 8-phosphate <=> 3-Deoxy-D-manno-octulosonate. 3-Deoxy-D-manno-octulosonate 8-phosphate + H2O <=> 3-Deoxy-D-manno-octulosonate + Orthophosphate (R03350, EC 3.1.3.45). Catalysed by 3-deoxy-D-manno-octulosonate 8-phosphate phosphatase (KDO 8-P phosphatase): NWE55_12335.
4) 3-Deoxy-D-manno-octulosonate <=> CMP-3-deoxy-D-manno-octulosonate. CTP + 3-Deoxy-D-manno-octulosonate <=> Diphosphate + CMP-3-deoxy-D-manno-octulosonate (R03351, EC 2.7.7.38). Catalysed by 3-deoxy-manno-octulosonate cytidylyltransferase (CMP-KDO synthetase): kdsB (NWE55_01375).

[C1-unit interconversion, prokaryotes (module M00140, complete in this genome)]
1) Tetrahydrofolate <=> 5,10-Methylenetetrahydrofolate. 5,10-Methylenetetrahydrofolate + Glycine + H2O <=> Tetrahydrofolate + L-Serine (R00945, EC 2.1.2.1). Catalysed by glycine hydroxymethyltransferase: NWE55_16215.
2) 5,10-Methylenetetrahydrofolate <=> 5,10-Methenyltetrahydrofolate. 5,10-Methylenetetrahydrofolate + NADP+ <=> 5,10-Methenyltetrahydrofolate + NADPH (R01220, EC 1.5.1.5). Catalysed by methylenetetrahydrofolate dehydrogenase (NADP+) / methenyltetrahydrofolate cyclohydrolase: NWE55_11825.
3) 5,10-Methenyltetrahydrofolate <=> 10-Formyltetrahydrofolate. 5,10-Methenyltetrahydrofolate + H2O <=> 10-Formyltetrahydrofolate + H+ (R01655, EC 3.5.4.9). Catalysed by methylenetetrahydrofolate dehydrogenase (NADP+) / methenyltetrahydrofolate cyclohydrolase: NWE55_11825.
4) 10-Formyltetrahydrofolate <=> Tetrahydrofolate. Tetrahydrofolate + Formate + ATP <=> ADP + Orthophosphate + 10-Formyltetrahydrofolate (R00943, EC 6.3.4.3). Catalysed by formate--tetrahydrofolate ligase: NWE55_03360.

[Histidine degradation, histidine => N-formiminoglutamate => glutamate (module M00045, complete in this genome)]
1) L-Histidine <=> Urocanate. L-Histidine <=> Urocanate + Ammonia (R01168, EC 4.3.1.3). Catalysed by histidine ammonia-lyase: hutH (NWE55_00300).
2) Urocanate <=> 4-Imidazolone-5-propanoate. 4-Imidazolone-5-propanoate <=> Urocanate + H2O (R02914, EC 4.2.1.49). Catalysed by urocanate hydratase: NWE55_05415.
3) 4-Imidazolone-5-propanoate <=> N-Formimino-L-glutamate. 4-Imidazolone-5-propanoate + H2O <=> N-Formimino-L-glutamate (R02288, EC 3.5.2.7). Catalysed by imidazolonepropionase: hutI (NWE55_00395).
4) N-Formimino-L-glutamate <=> N-Formyl-L-glutamate. Reaction R02286. No gene is listed for this step.
5) N-Formyl-L-glutamate <=> L-Glutamate. Reaction R00525. No gene is listed for this step.
  Alternative to steps 4-5: N-Formimino-L-glutamate <=> L-Glutamate. N-Formimino-L-glutamate + H2O <=> L-Glutamate + Formamide (R02285, EC 3.5.3.8). Catalysed by formiminoglutamase: NWE55_00400.

[Glycine cleavage system (module M00621, complete in this genome)]
1) Glycine + Lipoylprotein <=> [Protein]-S8-aminomethyldihydrolipoyllysine + CO2 (R03425, EC 1.4.4.2). Catalysed by glycine cleavage system P protein (glycine dehydrogenase): gcvP (NWE55_05070).
2) [Protein]-S8-aminomethyldihydrolipoyllysine + Tetrahydrofolate <=> Dihydrolipoylprotein + 5,10-Methylenetetrahydrofolate + Ammonia (R04125, EC 2.1.2.10). Catalysed by glycine cleavage system T protein (aminomethyltransferase): gcvT (NWE55_12425).
3) Dihydrolipoylprotein <=> Lipoylprotein. Dihydrolipoylprotein + NAD+ <=> Lipoylprotein + NADH + H+ (R03815, EC 1.8.1.4). Catalysed by dihydrolipoyl dehydrogenase: lpdA.
4) From the substrate of step 2: Glycine + Tetrahydrofolate <=> Ammonia + 5,10-Methylenetetrahydrofolate. Glycine + Tetrahydrofolate + NAD+ <=> 5,10-Methylenetetrahydrofolate + Ammonia + CO2 + NADH + H+ (R01221, EC 1.4.1.27). Catalysed by glycine cleavage system P protein (glycine dehydrogenase): gcvP; dihydrolipoyl dehydrogenase: lpdA; glycine cleavage system T protein (aminomethyltransferase): gcvT; glycine cleavage system H protein: gcvH (NWE55_09705).

[Leucine biosynthesis, 2-oxoisovalerate => 2-oxoisocaproate (module M00432, complete in this genome)]
1) 3-Methyl-2-oxobutanoic acid + Acetyl-CoA <=> alpha-Isopropylmalate. alpha-Isopropylmalate + CoA <=> Acetyl-CoA + 3-Methyl-2-oxobutanoic acid + H2O (R01213, EC 2.3.3.13). Catalysed by 2-isopropylmalate synthase: NWE55_11690.
2) alpha-Isopropylmalate => (2R,3S)-3-Isopropylmalate. alpha-Isopropylmalate <=> 2-Isopropylmaleate + H2O (R03968, EC 4.2.1.33). Catalysed by 3-isopropylmalate/(R)-2-methylmalate dehydratase large subunit: leuC (NWE55_11685); 3-isopropylmalate/(R)-2-methylmalate dehydratase small subunit: leuD (NWE55_11680). Then: (2R,3S)-3-Isopropylmalate <=> 2-Isopropylmaleate + H2O (R04001, EC 4.2.1.33). Catalysed by 3-isopropylmalate/(R)-2-methylmalate dehydratase large subunit: leuC; 3-isopropylmalate/(R)-2-methylmalate dehydratase small subunit: leuD.
3) (2R,3S)-3-Isopropylmalate <=> 4-Methyl-2-oxopentanoate. (2R,3S)-3-Isopropylmalate + NAD+ <=> (2S)-2-Isopropyl-3-oxosuccinate + NADH + H+ (R04426, EC 1.1.1.85). Catalysed by 3-isopropylmalate dehydrogenase: leuB (NWE55_11675). Then: 4-Methyl-2-oxopentanoate + CO2 <=> (2S)-2-Isopropyl-3-oxosuccinate (R01652). Non-enzymatic.

[Fatty acid biosynthesis, initiation (module M00082, complete in this genome)]
1) Acetyl-CoA <=> Malonyl-CoA. ATP + Acetyl-CoA + HCO3- <=> ADP + Orthophosphate + Malonyl-CoA (R00742, EC 6.4.1.2). Catalysed by acetyl-CoA carboxylase, biotin carboxylase subunit: accC (NWE55_06390), accC (NWE55_08230); acetyl-CoA carboxylase carboxyl transferase subunit alpha: NWE55_03125; acetyl-CoA carboxylase carboxyl transferase subunit beta: accD (NWE55_10135); acetyl-CoA carboxylase biotin carboxyl carrier protein: accB (NWE55_06385).
2) Malonyl-CoA <=> Malonyl-[acyl-carrier protein]. Malonyl-CoA + Acyl-carrier protein <=> CoA + Malonyl-[acyl-carrier protein] (R01626, EC 2.3.1.39). Catalysed by [acyl-carrier-protein] S-malonyltransferase: fabD (NWE55_10055).
3) From the substrate of step 1: Acetyl-CoA <=> Acetyl-[acyl-carrier protein]. Reaction R01624. No gene is listed for this step.
4) Acetyl-[acyl-carrier protein] + Malonyl-[acyl-carrier protein] <=> Acetoacetyl-[acp]. Reaction R04355 (fabF), as in step 1 of module M00083.
  Alternative to steps 3-4: Acetyl-CoA + Malonyl-[acyl-carrier protein] <=> Acetoacetyl-[acp]. Acetyl-CoA + Malonyl-[acyl-carrier protein] <=> Acetoacetyl-[acp] + CoA + CO2 (R10707, EC 2.3.1.180). Catalysed by 3-oxoacyl-[acyl-carrier-protein] synthase III: NWE55_05095, NWE55_06380, NWE55_09380, NWE55_12090.

[dTDP-L-Rha biosynthesis, Glc-1P => dTDP-L-Rha (module M00793, complete in this genome)]
1) D-Glucose 1-phosphate <=> dTDP-glucose. dTTP + D-Glucose 1-phosphate <=> Diphosphate + dTDP-glucose (R02328, EC 2.7.7.24). Catalysed by glucose-1-phosphate thymidylyltransferase: NWE55_07705, rfbA (NWE55_13200).
2) dTDP-glucose <=> dTDP-4-oxo-6-deoxy-D-glucose. dTDP-glucose <=> dTDP-4-oxo-6-deoxy-D-glucose + H2O (R06513, EC 4.2.1.46). Catalysed by dTDP-glucose 4,6-dehydratase: NWE55_07135, rfbB (NWE55_13195).
3) dTDP-4-oxo-6-deoxy-D-glucose <=> dTDP-4-dehydro-beta-L-rhamnose (R06514, EC 5.1.3.13). Catalysed by dTDP-4-dehydrorhamnose 3,5-epimerase: rfbC (NWE55_07165).
4) dTDP-4-dehydro-beta-L-rhamnose <=> dTDP-L-rhamnose. dTDP-L-rhamnose + NADP+ <=> dTDP-4-dehydro-beta-L-rhamnose + NADPH + H+ (R02777, EC 1.1.1.133). Catalysed by dTDP-4-dehydrorhamnose reductase: rfbD (NWE55_07160).

[Lipoic acid biosynthesis, plants and bacteria, octanoyl-ACP => dihydrolipoyl-E2/H (module M00881, complete in this genome)]
1) Octanoyl-[acp] <=> [Lipoyl-carrier protein E2]-N6-octanoyl-L-lysine. Octanoyl-[acp] + Lipoyl-carrier protein E2 <=> [Lipoyl-carrier protein E2]-N6-octanoyl-L-lysine + Acyl-carrier protein (R12427, EC 2.3.1.181). Catalysed by lipoyl(octanoyl) transferase: lipB (NWE55_05635).
2) [Lipoyl-carrier protein E2]-N6-octanoyl-L-lysine <=> Enzyme N6-(dihydrolipoyl)lysine. [Lipoyl-carrier protein E2]-N6-octanoyl-L-lysine + [Fe-S] cluster scaffold protein carrying a [4Fe-4S]2+ cluster + 2 S-Adenosyl-L-methionine + 2 Reduced [2Fe-2S] ferredoxin + 8 H+ <=> Enzyme N6-(dihydrolipoyl)lysine + [Fe-S] cluster scaffold protein + 2 Hydrogen sulfide + 4 Fe2+ + 2 L-Methionine + 2 5'-Deoxyadenosine + 2 Oxidized [2Fe-2S] ferredoxin (R12423, EC 2.8.1.8). Catalysed by lipoyl synthase: lipA (NWE55_11575).
3) From the substrate of step 1: Octanoyl-[acp] <=> [Glycine cleavage system H]-N6-octanoyl-L-lysine. Octanoyl-[acp] + Glycine cleavage system H <=> [Glycine cleavage system H]-N6-octanoyl-L-lysine + Acyl-carrier protein (R12428, EC 2.3.1.181). Catalysed by lipoyl(octanoyl) transferase: lipB.
4) [Glycine cleavage system H]-N6-octanoyl-L-lysine <=> Dihydrolipoylprotein. [Glycine cleavage system H]-N6-octanoyl-L-lysine + [Fe-S] cluster scaffold protein carrying a [4Fe-4S]2+ cluster + 2 S-Adenosyl-L-methionine + 2 Reduced [2Fe-2S] ferredoxin + 8 H+ <=> Dihydrolipoylprotein + [Fe-S] cluster scaffold protein + 2 Hydrogen sulfide + 4 Fe2+ + 2 L-Methionine + 2 5'-Deoxyadenosine + 2 Oxidized [2Fe-2S] ferredoxin (R12424, EC 2.8.1.8). Catalysed by lipoyl synthase: lipA.

[Thiamine salvage pathway, HMP/HET => TMP (module M00899, complete in this genome)]
1) 5-(2-Hydroxyethyl)-4-methylthiazole <=> 4-Methyl-5-(2-phosphooxyethyl)thiazole. ATP + 5-(2-Hydroxyethyl)-4-methylthiazole <=> ADP + 4-Methyl-5-(2-phosphooxyethyl)thiazole (R04448, EC 2.7.1.50). Catalysed by hydroxyethylthiazole kinase: thiM (NWE55_13145).
2) New starting compound: 4-Amino-5-hydroxymethyl-2-methylpyrimidine <=> 4-Amino-2-methyl-5-(phosphooxymethyl)pyrimidine. ATP + 4-Amino-5-hydroxymethyl-2-methylpyrimidine <=> ADP + 4-Amino-2-methyl-5-(phosphooxymethyl)pyrimidine (R03471, EC 2.7.1.49). Catalysed by hydroxymethylpyrimidine/phosphomethylpyrimidine kinase: thiD (NWE55_13160).
3) 4-Amino-2-methyl-5-(phosphooxymethyl)pyrimidine <=> 4-Amino-5-hydroxymethyl-2-methylpyrimidine diphosphate. ATP + 4-Amino-2-methyl-5-(phosphooxymethyl)pyrimidine <=> ADP + 4-Amino-5-hydroxymethyl-2-methylpyrimidine diphosphate (R04509, EC 2.7.4.7). Catalysed by hydroxymethylpyrimidine/phosphomethylpyrimidine kinase: thiD.
4) 4-Amino-5-hydroxymethyl-2-methylpyrimidine diphosphate + 4-Methyl-5-(2-phosphooxyethyl)thiazole <=> Thiamin monophosphate. 4-Amino-5-hydroxymethyl-2-methylpyrimidine diphosphate + 4-Methyl-5-(2-phosphooxyethyl)thiazole <=> Diphosphate + Thiamin monophosphate (R03223, EC 2.5.1.3). Catalysed by thiamine-phosphate pyrophosphorylase: thiE (NWE55_13150).

[C10-C20 isoprenoid biosynthesis, bacteria (module M00364, complete in this genome)]
1) Dimethylallyl diphosphate + Isopentenyl diphosphate <=> Geranyl diphosphate. Dimethylallyl diphosphate + Isopentenyl diphosphate <=> Diphosphate + Geranyl diphosphate (R01658, EC 2.5.1.1). Catalysed by geranylgeranyl diphosphate synthase, type II: NWE55_09420.
2) Geranyl diphosphate + Isopentenyl diphosphate <=> trans,trans-Farnesyl diphosphate. Geranyl diphosphate + Isopentenyl diphosphate <=> Diphosphate + trans,trans-Farnesyl diphosphate (R02003, EC 2.5.1.10). Catalysed by geranylgeranyl diphosphate synthase, type II: NWE55_09420.
3) trans,trans-Farnesyl diphosphate + Isopentenyl diphosphate <=> Geranylgeranyl diphosphate. trans,trans-Farnesyl diphosphate + Isopentenyl diphosphate <=> Diphosphate + Geranylgeranyl diphosphate (R02061, EC 2.5.1.29). Catalysed by geranylgeranyl diphosphate synthase, type II: NWE55_09420.

[Phosphatidylethanolamine (PE) biosynthesis, PA => PS => PE (module M00093, complete in this genome)]
1) Phosphatidate <=> CDP-diacylglycerol. CTP + Phosphatidate <=> Diphosphate + CDP-diacylglycerol (R01799, EC 2.7.7.41). Catalysed by phosphatidate cytidylyltransferase: NWE55_03100.
2) CDP-diacylglycerol <=> Phosphatidylserine. CDP-diacylglycerol + L-Serine <=> CMP + Phosphatidylserine (R01800, EC 2.7.8.8). Catalysed by CDP-diacylglycerol---serine O-phosphatidyltransferase: NWE55_03885.
3) Phosphatidylserine <=> Phosphatidylethanolamine. Phosphatidylserine <=> Phosphatidylethanolamine + CO2 (R02055, EC 4.1.1.65). Catalysed by phosphatidylserine decarboxylase: NWE55_03105, NWE55_09865.

[GDP-Man biosynthesis, Fru-6P => GDP-Man (module M01000, complete in this genome)]
1) D-Fructose 6-phosphate <=> D-Mannose 6-phosphate. D-Mannose 6-phosphate <=> D-Fructose 6-phosphate (R00772, EC 5.3.1.8). Catalysed by mannose-6-phosphate isomerase: NWE55_03500.
2) D-Mannose 6-phosphate <=> D-Mannose 1-phosphate (R01818, EC 5.4.2.8). Catalysed by phosphomannomutase: glmM (NWE55_01230).
3) D-Mannose 1-phosphate <=> GDP-mannose. GTP + D-Mannose 1-phosphate <=> Diphosphate + GDP-mannose (R00885, EC 2.7.7.13). Catalysed by mannose-1-phosphate guanylyltransferase: NWE55_05145.

[Cysteine biosynthesis, serine => cysteine (module M00021, complete in this genome)]
1) L-Serine <=> O-Acetyl-L-serine. L-Serine + Acetyl-CoA <=> O-Acetyl-L-serine + CoA (R00586, EC 2.3.1.30). Catalysed by serine O-acetyltransferase: NWE55_01245.
2) O-Acetyl-L-serine + Hydrogen sulfide <=> L-Cysteine. O-Acetyl-L-serine + Hydrogen sulfide <=> L-Cysteine + Acetate (R00897, EC 2.5.1.47). Catalysed by cysteine synthase: cysK (NWE55_01250).

[Proline degradation, proline => glutamate (module M00970, complete in this genome)]
1) L-Proline <=> (S)-1-Pyrroline-5-carboxylate. L-Proline + Quinone <=> (S)-1-Pyrroline-5-carboxylate + Hydroquinone (R01253, EC 1.5.5.2). Catalysed by proline dehydrogenase: NWE55_15420.
2) (S)-1-Pyrroline-5-carboxylate <=> L-Glutamate 5-semialdehyde. L-Glutamate 5-semialdehyde <=> (S)-1-Pyrroline-5-carboxylate + H2O (R03314). Non-enzymatic.
3) L-Glutamate 5-semialdehyde <=> L-Glutamate. L-Glutamate 5-semialdehyde + NADP+ + H2O <=> L-Glutamate + NADPH + H+ (R13148, EC 1.2.1.88). Catalysed by 1-pyrroline-5-carboxylate dehydrogenase: pruA (NWE55_09180).

[Tetrahydrofolate biosynthesis, GTP => THF (module M00126, partly present)]
1) GTP <=> Formamidopyrimidine nucleoside triphosphate. GTP + H2O <=> Formamidopyrimidine nucleoside triphosphate (R00428, EC 3.5.4.16). Catalysed by GTP cyclohydrolase IA: folE (NWE55_15085).
2) Formamidopyrimidine nucleoside triphosphate <=> 2,5-Diaminopyrimidine nucleoside triphosphate. Formamidopyrimidine nucleoside triphosphate + H2O <=> 2,5-Diaminopyrimidine nucleoside triphosphate + Formate (R05046, EC 3.5.4.16). Catalysed by GTP cyclohydrolase IA: folE.
3) 2,5-Diaminopyrimidine nucleoside triphosphate <=> 2,5-Diamino-6-(5'-triphosphoryl-3',4'-trihydroxy-2'-oxopentyl)-amino-4-oxopyrimidine (R05048, EC 3.5.4.16). Catalysed by GTP cyclohydrolase IA: folE.
4) 2,5-Diamino-6-(5'-triphosphoryl-3',4'-trihydroxy-2'-oxopentyl)-amino-4-oxopyrimidine <=> 7,8-Dihydroneopterin 3'-triphosphate. 7,8-Dihydroneopterin 3'-triphosphate + H2O <=> 2,5-Diamino-6-(5'-triphosphoryl-3',4'-trihydroxy-2'-oxopentyl)-amino-4-oxopyrimidine (R04639, EC 3.5.4.16). Catalysed by GTP cyclohydrolase IA: folE.
5) 7,8-Dihydroneopterin 3'-triphosphate <=> Dihydroneopterin phosphate. Reaction R04638. No gene is listed for this step.
6) Dihydroneopterin phosphate <=> 7,8-Dihydroneopterin. Reaction R04621. No gene is listed for this step.
7) 7,8-Dihydroneopterin <=> 6-(Hydroxymethyl)-7,8-dihydropterin. 7,8-Dihydroneopterin <=> Glycolaldehyde + 6-(Hydroxymethyl)-7,8-dihydropterin (R03504, EC 4.1.2.25). Catalysed by 7,8-dihydroneopterin aldolase/epimerase/oxygenase: folB (NWE55_07280).
8) 6-(Hydroxymethyl)-7,8-dihydropterin <=> 6-Hydroxymethyl-7,8-dihydropterin diphosphate. Reaction R03503. No gene is listed for this step.
9) From the product of step 7: 6-(Hydroxymethyl)-7,8-dihydropterin <=> Dihydropteroate. 6-(Hydroxymethyl)-7,8-dihydropterin + 4-Aminobenzoate <=> Dihydropteroate + H2O (R03066, EC 2.5.1.15). Catalysed by dihydropteroate synthase: folP (NWE55_00490); dihydropteroate synthase type 2: sul2 (NWE55_16710).
10) From the product of step 8: 6-Hydroxymethyl-7,8-dihydropterin diphosphate <=> Dihydropteroate. 6-Hydroxymethyl-7,8-dihydropterin diphosphate + 4-Aminobenzoate <=> Diphosphate + Dihydropteroate (R03067, EC 2.5.1.15). Catalysed by dihydropteroate synthase: folP; dihydropteroate synthase type 2: sul2.
11) Dihydropteroate <=> Dihydrofolate. ATP + Dihydropteroate + L-Glutamate <=> ADP + Orthophosphate + Dihydrofolate (R02237, EC 6.3.2.12, 6.3.2.17). Catalysed by dihydrofolate synthase / folylpolyglutamate synthase: NWE55_02700.
12) Dihydrofolate <=> Tetrahydrofolate. Tetrahydrofolate + NAD+ <=> Dihydrofolate + NADH + H+ (R00936, EC 1.5.1.3). Catalysed by dihydrofolate reductase: NWE55_10245. Alternatively: Tetrahydrofolate + NADP+ <=> Dihydrofolate + NADPH + H+ (R00939, EC 1.5.1.3). Catalysed by dihydrofolate reductase: NWE55_10245.

[KDO2-lipid A biosynthesis, Raetz pathway, LpxL-LpxM type (module M00060, partly present)]
1) UDP-N-acetyl-alpha-D-glucosamine <=> UDP-3-O-(3-hydroxytetradecanoyl)-N-acetylglucosamine. (3R)-3-Hydroxytetradecanoyl-[acyl-carrier protein] + UDP-N-acetyl-alpha-D-glucosamine <=> Acyl-carrier protein + UDP-3-O-(3-hydroxytetradecanoyl)-N-acetylglucosamine (R04567, EC 2.3.1.129). Catalysed by UDP-N-acetylglucosamine acyltransferase: lpxA (NWE55_00280).
2) UDP-3-O-(3-hydroxytetradecanoyl)-N-acetylglucosamine <=> UDP-3-O-(3-hydroxytetradecanoyl)-D-glucosamine. UDP-3-O-(3-hydroxytetradecanoyl)-N-acetylglucosamine + H2O <=> UDP-3-O-(3-hydroxytetradecanoyl)-D-glucosamine + Acetate (R04587, EC 3.5.1.108). Catalysed by UDP-3-O-[3-hydroxymyristoyl] N-acetylglucosamine deacetylase / 3-hydroxyacyl-[acyl-carrier-protein] dehydratase: NWE55_00285.
3) UDP-3-O-(3-hydroxytetradecanoyl)-D-glucosamine <=> UDP-2,3-bis(3-hydroxytetradecanoyl)glucosamine. UDP-3-O-(3-hydroxytetradecanoyl)-D-glucosamine + (3R)-3-Hydroxytetradecanoyl-[acyl-carrier protein] <=> UDP-2,3-bis(3-hydroxytetradecanoyl)glucosamine + Acyl-carrier protein (R04550, EC 2.3.1.191). Catalysed by UDP-3-O-[3-hydroxymyristoyl] glucosamine N-acyltransferase: NWE55_00270, lpxD (NWE55_00290), lpxD (NWE55_00925).
4) UDP-2,3-bis(3-hydroxytetradecanoyl)glucosamine <=> Lipid X. UDP-2,3-bis(3-hydroxytetradecanoyl)glucosamine + H2O <=> UMP + Lipid X (R04549, EC 3.6.1.54). Catalysed by UDP-2,3-diacylglucosamine hydrolase: NWE55_06295.
5) UDP-2,3-bis(3-hydroxytetradecanoyl)glucosamine + Lipid X <=> Lipid A disaccharide. UDP-2,3-bis(3-hydroxytetradecanoyl)glucosamine + Lipid X <=> UDP + Lipid A disaccharide (R04606, EC 2.4.1.182). Catalysed by lipid-A-disaccharide synthase: lpxB (NWE55_09015).
6) Lipid A disaccharide <=> 2,3,2'3'-Tetrakis(3-hydroxytetradecanoyl)-D-glucosaminyl-1,6-beta-D-glucosamine 1,4'-bisphosphate. ATP + Lipid A disaccharide <=> ADP + 2,3,2'3'-Tetrakis(3-hydroxytetradecanoyl)-D-glucosaminyl-1,6-beta-D-glucosamine 1,4'-bisphosphate (R04657, EC 2.7.1.130). Catalysed by tetraacyldisaccharide 4'-kinase: lpxK (NWE55_11870).
7) 2,3,2'3'-Tetrakis(3-hydroxytetradecanoyl)-D-glucosaminyl-1,6-beta-D-glucosamine 1,4'-bisphosphate <=> 3-Deoxy-D-manno-octulosonyl-lipid IV(A). 2,3,2'3'-Tetrakis(3-hydroxytetradecanoyl)-D-glucosaminyl-1,6-beta-D-glucosamine 1,4'-bisphosphate + CMP-3-deoxy-D-manno-octulosonate <=> 3-Deoxy-D-manno-octulosonyl-lipid IV(A) + CMP (R04658, EC 2.4.99.12). Catalysed by 3-deoxy-D-manno-octulosonic-acid transferase: NWE55_10040.
8) 3-Deoxy-D-manno-octulosonyl-lipid IV(A) <=> KDO2-lipid IVA. 3-Deoxy-D-manno-octulosonyl-lipid IV(A) + CMP-3-deoxy-D-manno-octulosonate <=> KDO2-lipid IVA + CMP (R05074, EC 2.4.99.13). Catalysed by 3-deoxy-D-manno-octulosonic-acid transferase: NWE55_10040.
9) KDO2-lipid IVA <=> Lauroyl-KDO2-lipid IV(A). Dodecanoyl-[acyl-carrier protein] + KDO2-lipid IVA <=> Lauroyl-KDO2-lipid IV(A) + Acyl-carrier protein (R05146, EC 2.3.1.241). Catalysed by Kdo2-lipid IVA lauroyltransferase/acyltransferase: NWE55_01220.
10) Lauroyl-KDO2-lipid IV(A) <=> KDO2-lipid A. Reaction R05075. No gene is listed for this step.

[Glycolysis (Embden-Meyerhof pathway), glucose => pyruvate (module M00001, partly present)]
1) alpha-D-Glucose <=> alpha-D-Glucose 6-phosphate. Reaction R01786 or R02189 or R09085. No gene is listed for this step.
2) alpha-D-Glucose 6-phosphate <=> D-Fructose 6-phosphate (R13199, EC 5.3.1.9). Catalysed by glucose-6-phosphate isomerase: pgi (NWE55_06660).
3) D-Fructose 6-phosphate <=> D-Fructose 1,6-bisphosphate. ATP + D-Fructose 6-phosphate <=> ADP + D-Fructose 1,6-bisphosphate (R00756, EC 2.7.1.11). Catalysed by 6-phosphofructokinase 1: pfkA (NWE55_14080).
4) D-Fructose 1,6-bisphosphate <=> Glycerone phosphate + D-Glyceraldehyde 3-phosphate. Reaction R01068 (fbaA), as in step 7 of module M00003.
5) Glycerone phosphate <=> D-Glyceraldehyde 3-phosphate. Reaction R01015 (tpiA), as in step 6 of module M00003.
6) D-Glyceraldehyde 3-phosphate <=> 3-Phospho-D-glyceroyl phosphate. Reaction R01061 (gap, NWE55_12360), as in step 5 of module M00003.
7) 3-Phospho-D-glyceroyl phosphate <=> 3-Phospho-D-glycerate. Reaction R01512 (NWE55_07350), as in step 4 of module M00003.
8) 3-Phospho-D-glycerate <=> 2-Phospho-D-glycerate. Reaction R01518 (gpmI), as in step 3 of module M00003.
9) 2-Phospho-D-glycerate <=> Phosphoenolpyruvate. Reaction R00658 (eno), as in step 2 of module M00003.
10) Phosphoenolpyruvate <=> Pyruvate. ATP + Pyruvate <=> ADP + Phosphoenolpyruvate (R00200, EC 2.7.1.40). Catalysed by pyruvate kinase: pyk (NWE55_08020).

[Lysine biosynthesis, succinyl-DAP pathway, aspartate => lysine (module M00016, partly present)]
1) L-Aspartate <=> 4-Phospho-L-aspartate. Reaction R00480 (NWE55_06565, NWE55_10680, thrA), as in step 1 of module M00526.
2) 4-Phospho-L-aspartate <=> L-Aspartate 4-semialdehyde. Reaction R02291 (NWE55_06230), as in step 2 of module M00526.
3) L-Aspartate 4-semialdehyde <=> (2S,4S)-4-Hydroxy-2,3,4,5-tetrahydrodipicolinate. Reaction R10147 (dapA), as in step 3 of module M00526.
4) (2S,4S)-4-Hydroxy-2,3,4,5-tetrahydrodipicolinate <=> 2,3,4,5-Tetrahydrodipicolinate. Reaction R04198 (dapB), as in step 4 of module M00526. Alternatively: Reaction R04199 (dapB), as in step 4 of module M00526.
5) 2,3,4,5-Tetrahydrodipicolinate <=> N-Succinyl-2-L-amino-6-oxoheptanedioate. Succinyl-CoA + 2,3,4,5-Tetrahydrodipicolinate + H2O <=> CoA + N-Succinyl-2-L-amino-6-oxoheptanedioate (R04365, EC 2.3.1.117). Catalysed by 2,3,4,5-tetrahydropyridine-2,6-dicarboxylate N-succinyltransferase: NWE55_12615.
6) N-Succinyl-2-L-amino-6-oxoheptanedioate <=> N-Succinyl-LL-2,6-diaminoheptanedioate. N-Succinyl-LL-2,6-diaminoheptanedioate + 2-Oxoglutarate <=> N-Succinyl-2-L-amino-6-oxoheptanedioate + L-Glutamate (R04475, EC 2.6.1.17). Catalysed by acetylornithine/N-succinyldiaminopimelate aminotransferase: NWE55_07585, NWE55_12260.
7) N-Succinyl-LL-2,6-diaminoheptanedioate <=> LL-2,6-Diaminoheptanedioate. Reaction R02734. No gene is listed for this step.
8) LL-2,6-Diaminoheptanedioate <=> meso-2,6-Diaminoheptanedioate (R02735, EC 5.1.1.7). Catalysed by diaminopimelate epimerase: dapF (NWE55_12370).
9) meso-2,6-Diaminoheptanedioate <=> L-Lysine. Reaction R00451 (lysA), as in step 7 of module M00526.

[Riboflavin biosynthesis, plants and bacteria, GTP => riboflavin/FMN/FAD (module M00125, partly present)]
1) GTP <=> 2,5-Diamino-6-(5-phospho-D-ribosylamino)pyrimidin-4(3H)-one. GTP + 4 H2O <=> Formate + 2,5-Diamino-6-(5-phospho-D-ribosylamino)pyrimidin-4(3H)-one + 2 Orthophosphate (R00425, EC 3.5.4.25). Catalysed by 3,4-dihydroxy 2-butanone 4-phosphate synthase / GTP cyclohydrolase II: ribB (NWE55_12785).
2) 2,5-Diamino-6-(5-phospho-D-ribosylamino)pyrimidin-4(3H)-one <=> 5-Amino-6-(5'-phosphoribosylamino)uracil. 2,5-Diamino-6-(5-phospho-D-ribosylamino)pyrimidin-4(3H)-one + H2O <=> 5-Amino-6-(5'-phosphoribosylamino)uracil + Ammonia (R03459, EC 3.5.4.26). Catalysed by diaminohydroxyphosphoribosylaminopyrimidine deaminase / 5-amino-6-(5-phosphoribosylamino)uracil reductase: ribD (NWE55_12970).
3) 5-Amino-6-(5'-phosphoribosylamino)uracil <=> 5-Amino-6-(5'-phospho-D-ribitylamino)uracil. 5-Amino-6-(5'-phospho-D-ribitylamino)uracil + NADP+ <=> 5-Amino-6-(5'-phosphoribosylamino)uracil + NADPH + H+ (R03458, EC 1.1.1.193). Catalysed by diaminohydroxyphosphoribosylaminopyrimidine deaminase / 5-amino-6-(5-phosphoribosylamino)uracil reductase: ribD.
4) 5-Amino-6-(5'-phospho-D-ribitylamino)uracil <=> 5-Amino-6-(1-D-ribitylamino)uracil. Reaction R07280. No gene is listed for this step.
5) New starting compound: D-Ribulose 5-phosphate <=> L-3,4-Dihydroxybutan-2-one 4-phosphate. D-Ribulose 5-phosphate <=> L-3,4-Dihydroxybutan-2-one 4-phosphate + Formate (R07281, EC 4.1.99.12). Catalysed by 3,4-dihydroxy 2-butanone 4-phosphate synthase: ribB (NWE55_15815); 3,4-dihydroxy 2-butanone 4-phosphate synthase / GTP cyclohydrolase II: ribB.
6) 5-Amino-6-(1-D-ribitylamino)uracil + L-3,4-Dihydroxybutan-2-one 4-phosphate <=> 6,7-Dimethyl-8-(D-ribityl)lumazine. 5-Amino-6-(1-D-ribitylamino)uracil + L-3,4-Dihydroxybutan-2-one 4-phosphate <=> 6,7-Dimethyl-8-(D-ribityl)lumazine + 2 H2O + Orthophosphate (R04457, EC 2.5.1.78). Catalysed by 6,7-dimethyl-8-ribityllumazine synthase: ribH (NWE55_03985).
7) 6,7-Dimethyl-8-(D-ribityl)lumazine <=> Riboflavin. 2 6,7-Dimethyl-8-(D-ribityl)lumazine <=> Riboflavin + 5-Amino-6-(1-D-ribitylamino)uracil (R00066, EC 2.5.1.9). Catalysed by riboflavin synthase: NWE55_06360.
8) Riboflavin <=> FMN. ATP + Riboflavin <=> ADP + FMN (R00549, EC 2.7.1.26). Catalysed by riboflavin kinase / FMN adenylyltransferase: NWE55_06305.
9) FMN <=> FAD. ATP + FMN <=> Diphosphate + FAD (R00161, EC 2.7.7.2). Catalysed by riboflavin kinase / FMN adenylyltransferase: NWE55_06305.

[Menaquinone biosynthesis, chorismate (+ polyprenyl-PP) => menaquinol (module M00116, partly present)]
1) Chorismate <=> Isochorismate (R01717, EC 5.4.4.2). Catalysed by isochorismate synthase: NWE55_15950.
2) Isochorismate <=> 2-Succinyl-5-enolpyruvyl-6-hydroxy-3-cyclohexene-1-carboxylate. Isochorismate + 2-Oxoglutarate <=> 2-Succinyl-5-enolpyruvyl-6-hydroxy-3-cyclohexene-1-carboxylate + CO2 (R08165, EC 2.2.1.9). Catalysed by 2-succinyl-5-enolpyruvyl-6-hydroxy-3-cyclohexene-1-carboxylate synthase: menD (NWE55_13825).
3) 2-Succinyl-5-enolpyruvyl-6-hydroxy-3-cyclohexene-1-carboxylate <=> (1R,6R)-6-Hydroxy-2-succinylcyclohexa-2,4-diene-1-carboxylate. Reaction R08166. No gene is listed for this step.
4) (1R,6R)-6-Hydroxy-2-succinylcyclohexa-2,4-diene-1-carboxylate <=> 2-Succinylbenzoate. 2-Succinylbenzoate + H2O <=> (1R,6R)-6-Hydroxy-2-succinylcyclohexa-2,4-diene-1-carboxylate (R04031, EC 4.2.1.113). Catalysed by o-succinylbenzoate synthase: NWE55_15610.
5) 2-Succinylbenzoate <=> 2-Succinylbenzoyl-CoA. ATP + 2-Succinylbenzoate + CoA <=> AMP + Diphosphate + 2-Succinylbenzoyl-CoA (R04030, EC 6.2.1.26). Catalysed by o-succinylbenzoate---CoA ligase: NWE55_02915.
6) 2-Succinylbenzoyl-CoA <=> 1,4-Dihydroxy-2-naphthoyl-CoA. 2-Succinylbenzoyl-CoA <=> 1,4-Dihydroxy-2-naphthoyl-CoA + H2O (R07263, EC 4.1.3.36). Catalysed by naphthoate synthase: NWE55_15630.
7) 1,4-Dihydroxy-2-naphthoyl-CoA <=> 1,4-Dihydroxy-2-naphthoate. 1,4-Dihydroxy-2-naphthoyl-CoA + H2O <=> 1,4-Dihydroxy-2-naphthoate + CoA (R07262, EC 3.1.2.28). Catalysed by 1,4-dihydroxy-2-naphthoyl-CoA hydrolase: NWE55_15955.
8) 1,4-Dihydroxy-2-naphthoate + all-trans-Polyprenyl diphosphate <=> Demethylmenaquinol. all-trans-Polyprenyl diphosphate + 1,4-Dihydroxy-2-naphthoate <=> Demethylmenaquinol + Diphosphate + CO2 (R10757, EC 2.5.1.74). Catalysed by 1,4-dihydroxy-2-naphthoate polyprenyltransferase: menA (NWE55_15620).
9) Demethylmenaquinol <=> Menaquinol. Demethylmenaquinol + S-Adenosyl-L-methionine <=> Menaquinol + S-Adenosyl-L-homocysteine (R09736, EC 2.1.1.163). Catalysed by demethylmenaquinone methyltransferase / 2-methoxy-6-polyprenyl-1,4-benzoquinol methylase: ubiE (NWE55_10160).

[Methionine biosynthesis, aspartate => homoserine => methionine (module M00017, partly present)]
1) L-Aspartate <=> 4-Phospho-L-aspartate. Reaction R00480 (NWE55_06565, NWE55_10680, thrA), as in step 1 of module M00526.
2) 4-Phospho-L-aspartate <=> L-Aspartate 4-semialdehyde. Reaction R02291 (NWE55_06230), as in step 2 of module M00526.
3) L-Aspartate 4-semialdehyde <=> L-Homoserine. Reaction R01773 (thrA), as in step 3 of module M00018. Alternatively: Reaction R01775 (thrA), as in step 3 of module M00018.
4) L-Homoserine <=> O-Succinyl-L-homoserine. Reaction R01777. No gene is listed for this step.
5) O-Succinyl-L-homoserine <=> L-Cystathionine. Reaction R03260. No gene is listed for this step.
6) From the product of step 3: L-Homoserine <=> O-Phospho-L-homoserine. Reaction R01771 (NWE55_14180), as in step 4 of module M00018.
